A KEGG organism pathway
Organism: Helicobacter pylori oki422 (Prokaryotes > Bacteria > Campylobacterota > Helicobacter)
Projected from a reference pathway through KEGG orthologs, so not all of it need apply to this organism.

Reactions:
  L-Seryl-tRNA(Sec) + Selenophosphoric acid => L-Selenocysteinyl-tRNA(Sec). L-Seryl-tRNA(Sec) + Selenophosphoric acid <=> L-Selenocysteinyl-tRNA(Sec) + Orthophosphate (R08219, EC 2.9.1.1). Catalysed by L-seryl-tRNA(Ser) seleniumtransferase: HPOKI422_07685.
  L-Selenocystathionine => Selenohomocysteine. L-Selenocystathionine + H2O <=> Selenohomocysteine + Ammonia + Pyruvate (R04941, EC 4.4.1.13). Catalysed by cysteine-S-conjugate beta-lyase: HPOKI422_00825.
  L-Selenomethionine => Selenomethionyl-tRNA(Met). ATP + L-Selenomethionine + tRNA(Met) <=> AMP + Diphosphate + Selenomethionyl-tRNA(Met) (R04773, EC 6.1.1.10). Catalysed by methionyl-tRNA synthetase: HPOKI422_05465.
  Selenite => Hydrogen selenide. Hydrogen selenide + 3 NADP+ + 3 H2O <=> Selenite + 3 NADPH + 5 H+ (R03596, EC 1.8.1.9). Catalysed by thioredoxin reductase (NADPH): HPOKI422_02885, HPOKI422_06165.
  Methylselenic acid => Methaneselenol. 2 NADPH + 2 H+ + Methylselenic acid <=> 2 NADP+ + 2 H2O + Methaneselenol (R09372, EC 1.8.1.9). Catalysed by thioredoxin reductase (NADPH): HPOKI422_02885, HPOKI422_06165.

This pathway is Selenocompound metabolism - Helicobacter pylori oki422.
KEGG pathway hpyf00450
Class: Metabolism > Metabolism of other amino acids
